One subsystem of ecModel_batch (SysBioChalmers/EnzymeConstrained_humanModels), a genome-scale metabolic model of Homo sapiens: 23 reactions and 4 genes.

1. HMR 2114
   provitamin D3 → vitamin D3  (cytosol)

2. (No1)
   H+ [mitochondria] + NADPH [mitochondria] + O2 [mitochondria] + vitamin D3 [mitochondria] + 0.0038052 prot_Q02318 [extracellular] → calcidiol [mitochondria] + H2O [mitochondria] + NADP+ [mitochondria]
   Genes: CYP27A1

3. (No1)
   calcidiol [mitochondria] + H+ [mitochondria] + NADPH [mitochondria] + O2 [mitochondria] + 0.039683 prot_Q07973 [extracellular] → (24R)-24,25-dihydroxycalciol [mitochondria] + H2O [mitochondria] + NADP+ [mitochondria]
   Genes: CYP24A1

4. (No1)
   (24R)-24,25-dihydroxycalciol [mitochondria] + H+ [mitochondria] + NADH [mitochondria] + O2 [mitochondria] + 0.039683 prot_Q07973 [extracellular] → calcitetrol [mitochondria] + H2O [mitochondria] + NAD+ [mitochondria]
   Genes: CYP24A1

5. (No1)
   calcitetrol [mitochondria] + NADPH [mitochondria] + O2 [mitochondria] + 1.177e-05 prot_Q9Y2Z9 [extracellular] → 24-oxo-1alpha,25-dihydroxyvitamin D3 [mitochondria] + H+ [mitochondria] + H2O [mitochondria] + NADP+ [mitochondria]
   Genes: COQ6

6. (No1)
   24-oxo-1alpha,25-dihydroxyvitamin D3 [mitochondria] + H+ [mitochondria] + NADPH [mitochondria] + O2 [mitochondria] + 1.177e-05 prot_Q9Y2Z9 [extracellular] → 24-oxo-1alpha,23,25-trihydroxyvitamin D3 [mitochondria] + H2O [mitochondria] + NADP+ [mitochondria]
   Genes: COQ6

7. (No1)
   calcidiol [mitochondria] + H+ [mitochondria] + NADPH [mitochondria] + O2 [mitochondria] + 198.413 prot_O15528 [extracellular] → calcitriol [mitochondria] + H2O [mitochondria] + NADP+ [mitochondria]
   Genes: CYP27B1

8. (No1)
   calcitriol [mitochondria] + H+ [mitochondria] + NADPH [mitochondria] + O2 [mitochondria] + 0.039683 prot_Q07973 [extracellular] → calcitroic acid [mitochondria] + H2O [mitochondria] + NADP+ [mitochondria]
   Genes: CYP24A1

9. (reversible) (No1)
   calcidiol [mitochondria] + H+ [mitochondria] + NADPH [mitochondria] + O2 [mitochondria] + 1.177e-05 prot_Q9Y2Z9 [extracellular] → 23s,25-dihydroxyvitamin D3 [mitochondria] + H2O [mitochondria] + NADP+ [mitochondria]
   Genes: COQ6

10. (No1)
   23s,25-dihydroxyvitamin D3 [mitochondria] + H2O [mitochondria] + NADP+ [mitochondria] + 6.5669e-06 prot_Q9Y2Z9 [extracellular] → calcidiol [mitochondria] + H+ [mitochondria] + NADPH [mitochondria] + O2 [mitochondria]
   Genes: COQ6

11. (No1)
   23s,25-dihydroxyvitamin D3 [mitochondria] + H+ [mitochondria] + NADH [mitochondria] + O2 [mitochondria] + 0.00099206 prot_Q9Y2Z9 [extracellular] → 23S,25,26-trihydroxyvitamin D3 [mitochondria] + H2O [mitochondria] + NAD+ [mitochondria]
   Genes: COQ6

12. (No1)
   23S,25,26-trihydroxyvitamin D3 [mitochondria] + O2 [mitochondria] + 1.7147e-05 prot_Q9Y2Z9 [extracellular] → 25-hydroxyvitamin D3-26,23-lactol [mitochondria] + H2O2 [mitochondria]
   Genes: COQ6

13. (No1)
   25-hydroxyvitamin D3-26,23-lactol [mitochondria] + O2 [mitochondria] + 1.7147e-05 prot_Q9Y2Z9 [extracellular] → 25-hydroxyvitamin D3-26,23-lactone [mitochondria] + H2O2 [mitochondria]
   Genes: COQ6

14. (No1)
   calcidiol [cytosol] + H+ [cytosol] + NADPH [cytosol] + O2 [cytosol] + 1.177e-05 prot_Q9Y2Z9 [extracellular] → 23s,25-dihydroxyvitamin D3 [cytosol] + H2O [cytosol] + NADP+ [cytosol]
   Genes: COQ6

15. (No1)
   23s,25-dihydroxyvitamin D3 [cytosol] + H+ [cytosol] + NADH [cytosol] + O2 [cytosol] + 0.00099206 prot_Q9Y2Z9 [extracellular] → 23S,25,26-trihydroxyvitamin D3 [cytosol] + H2O [cytosol] + NAD+ [cytosol]
   Genes: COQ6

16. (No1)
   23S,25,26-trihydroxyvitamin D3 [cytosol] + O2 [cytosol] + 1.7147e-05 prot_Q9Y2Z9 [extracellular] → 25-hydroxyvitamin D3-26,23-lactol [cytosol] + H2O2 [cytosol]
   Genes: COQ6

17. (No1)
   25-hydroxyvitamin D3-26,23-lactol [cytosol] + O2 [cytosol] + 1.7147e-05 prot_Q9Y2Z9 [extracellular] → 25-hydroxyvitamin D3-26,23-lactone [cytosol] + H2O2 [cytosol]
   Genes: COQ6

18. (No1)
   calcidiol [cytosol] + H+ [cytosol] + NADPH [cytosol] + O2 [cytosol] + 0.039683 prot_Q07973 [extracellular] → (24R)-24,25-dihydroxycalciol [cytosol] + H2O [cytosol] + NADP+ [cytosol]
   Genes: CYP24A1

19. (No1)
   (24R)-24,25-dihydroxycalciol [cytosol] + H+ [cytosol] + NADH [cytosol] + O2 [cytosol] + 0.039683 prot_Q07973 [extracellular] → calcitetrol [cytosol] + H2O [cytosol] + NAD+ [cytosol]
   Genes: CYP24A1

20. (No1)
   calcitetrol [cytosol] + NADPH [cytosol] + O2 [cytosol] + 1.177e-05 prot_Q9Y2Z9 [extracellular] → 24-oxo-1alpha,25-dihydroxyvitamin D3 [cytosol] + H+ [cytosol] + H2O [cytosol] + NADP+ [cytosol]
   Genes: COQ6

21. (No1)
   24-oxo-1alpha,25-dihydroxyvitamin D3 [cytosol] + H+ [cytosol] + NADPH [cytosol] + O2 [cytosol] + 1.177e-05 prot_Q9Y2Z9 [extracellular] → 24-oxo-1alpha,23,25-trihydroxyvitamin D3 [cytosol] + H2O [cytosol] + NADP+ [cytosol]
   Genes: COQ6

22. (No1)
   H+ [mitochondria] + NADPH [mitochondria] + O2 [mitochondria] + vitamin D2 [mitochondria] + 0.0038052 prot_Q02318 [extracellular] → 25-hydroxyvitamin D2 [mitochondria] + H2O [mitochondria] + NADP+ [mitochondria]
   Genes: CYP27A1

23. (No1)
   25-hydroxyvitamin D2 [mitochondria] + H+ [mitochondria] + NADPH [mitochondria] + O2 [mitochondria] + 0.039683 prot_Q07973 [extracellular] → 24R,25-dihyoxyvitamin D2 [mitochondria] + H2O [mitochondria] + NADP+ [mitochondria]
   Genes: CYP24A1

Subsystem: Vitamin D metabolism